One subsystem of Lachnoclostridium_13 (cgj-tang/MAMBO_MCMC_run), a genome-scale metabolic model of an organism or community that the file does not name: 4 reactions and 6 genes.
The model file names no subsystems; reactions are grouped by the subsystem or pathway that their identifiers have in BiGG, VMH, KEGG or MetaCyc, so a group may be only a fragment of its pathway.

reaction | equation | compartment | EC | gene rule | PMID
Glycerone-phosphate phospho-lyase | Glycerone-phosphate => Phosphate + H+ + 2-Oxopropanal | cytosol_0 | 4.2.3.3 | (kb|g.2632.peg.1698) or (kb|g.2632.peg.3634) | -
Acetyl-CoA:formate C-acetyltransferase | CoA + 2-Oxobutyrate <=> Formate + Propionyl-CoA | cytosol_0 | 2.3.1.-, 2.3.1.54 | (kb|g.2632.peg.3329) or (kb|g.2632.peg.2324) | -
acetyl-CoA:phosphate acetyltransferase | Phosphate + H+ + Propionyl-CoA <=> CoA + Propionyl phosphate | cytosol_0 | 2.3.1.-, 2.3.1.222, 2.3.1.8 | kb|g.2632.peg.1021 | -
ATP:acetate phosphotransferase | ATP + H+ + Propionate <=> ADP + Propionyl phosphate | cytosol_0 | 2.7.2.1, 2.7.2.15 | kb|g.2632.peg.1438 | -

Genes: kb|g.2632.peg.1698, kb|g.2632.peg.3634, kb|g.2632.peg.1021, kb|g.2632.peg.3329, kb|g.2632.peg.2324, kb|g.2632.peg.1438

Subsystem: Propanoate metabolism